Biosynthesis of amino acids - Nautilia profundicola
KEGG pathway nam01230
Organism: Nautilia profundicola (Prokaryotes > Bacteria > Campylobacterota > Nautilia)
Derived from the reference map by orthology, which does not show that the pathway is active here.
Class: Pathway map

This map presents a modular architecture of the biosynthesis pathways of twenty amino acids, which may be viewed as consisting of the core part and its extensions. The core part is the KEGG module for conversion of three-carbon compounds from glyceraldehyde-3P to pyruvate, together with the pathways around serine and glycine. This KEGG module is the most conserved one in the KEGG MODULE database and is found in almost all the completely sequenced genomes. The extensions are the pathways containing the reaction modules RM001, RM033, RM032, and RM002 for biosynthesis of branched-chain amino acids (left) and basic amino acids (bottom), and the pathways for biosynthesis of histidine and aromatic amino acids (top right). It is interesting to note that the so-called essential amino acids that cannot be synthesized in human and other organisms generally appear in these extensions. Furthermore, the bottom extension of basic amino acids appears to be most divergent containing multiple pathways for lysine biosynthesis and multiple gene sets for arginine biosynthesis.

## Valine/isoleucine biosynthesis, pyruvate => valine / 2-oxobutanoate => isoleucine (module M00019, complete in this genome)
Step 1: Pyruvate => (S)-2-Acetolactate. (S)-2-Acetolactate + CO2 <=> 2 Pyruvate (R00226, EC 2.2.1.6). Catalysed by acetolactate synthase I/II/III large subunit: ilvB (NAMH_0809); acetolactate synthase I/III small subunit: ilvN (NAMH_0810).
Step 2: (S)-2-Acetolactate <=> 3-Hydroxy-3-methyl-2-oxobutanoic acid (R05071, EC 1.1.1.86). Catalysed by ketol-acid reductoisomerase: ilvC (NAMH_1150).
Step 3: 3-Hydroxy-3-methyl-2-oxobutanoic acid => (R)-2,3-Dihydroxy-3-methylbutanoate. (R)-2,3-Dihydroxy-3-methylbutanoate + NADP+ <=> 3-Hydroxy-3-methyl-2-oxobutanoic acid + NADPH + H+ (R04440, EC 1.1.1.86). Catalysed by ketol-acid reductoisomerase: ilvC.
Alternative to steps 2-3: (S)-2-Acetolactate => (R)-2,3-Dihydroxy-3-methylbutanoate. (R)-2,3-Dihydroxy-3-methylbutanoate + NADP+ <=> (S)-2-Acetolactate + NADPH + H+ (R04439, EC 1.1.1.86). Catalysed by ketol-acid reductoisomerase: ilvC.
Step 4: (R)-2,3-Dihydroxy-3-methylbutanoate => 3-Methyl-2-oxobutanoic acid. (R)-2,3-Dihydroxy-3-methylbutanoate <=> 3-Methyl-2-oxobutanoic acid + H2O (R04441, EC 4.2.1.9). Catalysed by dihydroxy-acid dehydratase: ilvD (NAMH_1743).
Step 5: 3-Methyl-2-oxobutanoic acid <=> L-Valine. L-Valine + 2-Oxoglutarate <=> 3-Methyl-2-oxobutanoic acid + L-Glutamate (R01214, EC 2.6.1.42). Catalysed by branched-chain amino acid aminotransferase: ilvE (NAMH_1559).
Step 6: New starting compound: 2-Oxobutanoate => (S)-2-Aceto-2-hydroxybutanoate. Pyruvate + 2-Oxobutanoate <=> (S)-2-Aceto-2-hydroxybutanoate + CO2 (R08648, EC 2.2.1.6). Catalysed by acetolactate synthase I/II/III large subunit: ilvB; acetolactate synthase I/III small subunit: ilvN.
Step 7: (S)-2-Aceto-2-hydroxybutanoate <=> (R)-3-Hydroxy-3-methyl-2-oxopentanoate (R05069, EC 1.1.1.86). Catalysed by ketol-acid reductoisomerase: ilvC.
Step 8: (R)-3-Hydroxy-3-methyl-2-oxopentanoate => (R)-2,3-Dihydroxy-3-methylpentanoate. (R)-2,3-Dihydroxy-3-methylpentanoate + NADP+ <=> (R)-3-Hydroxy-3-methyl-2-oxopentanoate + NADPH + H+ (R05068, EC 1.1.1.86). Catalysed by ketol-acid reductoisomerase: ilvC.
Step 9: (R)-2,3-Dihydroxy-3-methylpentanoate => (S)-3-Methyl-2-oxopentanoic acid. (R)-2,3-Dihydroxy-3-methylpentanoate <=> (S)-3-Methyl-2-oxopentanoic acid + H2O (R05070, EC 4.2.1.9). Catalysed by dihydroxy-acid dehydratase: ilvD.
Step 10: (S)-3-Methyl-2-oxopentanoic acid <=> L-Isoleucine. L-Isoleucine + 2-Oxoglutarate <=> (S)-3-Methyl-2-oxopentanoic acid + L-Glutamate (R02199, EC 2.6.1.42). Catalysed by branched-chain amino acid aminotransferase: ilvE.

## Lysine biosynthesis, succinyl-DAP pathway, aspartate => lysine (module M00016, complete in this genome)
Step 1: L-Aspartate => 4-Phospho-L-aspartate. ATP + L-Aspartate <=> ADP + 4-Phospho-L-aspartate (R00480, EC 2.7.2.4). Catalysed by aspartate kinase: NAMH_1214.
Step 2: 4-Phospho-L-aspartate => L-Aspartate 4-semialdehyde. L-Aspartate 4-semialdehyde + Orthophosphate + NADP+ <=> 4-Phospho-L-aspartate + NADPH + H+ (R02291, EC 1.2.1.11). Catalysed by aspartate-semialdehyde dehydrogenase: asd (NAMH_0668).
Step 3: L-Aspartate 4-semialdehyde => (2S,4S)-4-Hydroxy-2,3,4,5-tetrahydrodipicolinate. L-Aspartate 4-semialdehyde + Pyruvate <=> (2S,4S)-4-Hydroxy-2,3,4,5-tetrahydrodipicolinate + H2O (R10147, EC 4.3.3.7). Catalysed by 4-hydroxy-tetrahydrodipicolinate synthase: dapA (NAMH_0963).
Step 4: (2S,4S)-4-Hydroxy-2,3,4,5-tetrahydrodipicolinate => 2,3,4,5-Tetrahydrodipicolinate. 2,3,4,5-Tetrahydrodipicolinate + NAD+ + H2O <=> (2S,4S)-4-Hydroxy-2,3,4,5-tetrahydrodipicolinate + NADH + H+ (R04198, EC 1.17.1.8). Catalysed by 4-hydroxy-tetrahydrodipicolinate reductase: dapB (NAMH_1524). Alternatively: 2,3,4,5-Tetrahydrodipicolinate + NADP+ + H2O <=> (2S,4S)-4-Hydroxy-2,3,4,5-tetrahydrodipicolinate + NADPH + H+ (R04199, EC 1.17.1.8). Catalysed by 4-hydroxy-tetrahydrodipicolinate reductase: dapB.
Step 5: 2,3,4,5-Tetrahydrodipicolinate => N-Succinyl-2-L-amino-6-oxoheptanedioate. Succinyl-CoA + 2,3,4,5-Tetrahydrodipicolinate + H2O <=> CoA + N-Succinyl-2-L-amino-6-oxoheptanedioate (R04365, EC 2.3.1.117). Catalysed by 2,3,4,5-tetrahydropyridine-2,6-dicarboxylate N-succinyltransferase: NAMH_1583.
Step 6: N-Succinyl-2-L-amino-6-oxoheptanedioate => N-Succinyl-LL-2,6-diaminoheptanedioate. N-Succinyl-LL-2,6-diaminoheptanedioate + 2-Oxoglutarate <=> N-Succinyl-2-L-amino-6-oxoheptanedioate + L-Glutamate (R04475, EC 2.6.1.17). Catalysed by acetylornithine/N-succinyldiaminopimelate aminotransferase: NAMH_1128.
Step 7: N-Succinyl-LL-2,6-diaminoheptanedioate => LL-2,6-Diaminoheptanedioate. N-Succinyl-LL-2,6-diaminoheptanedioate + H2O <=> Succinate + LL-2,6-Diaminoheptanedioate (R02734, EC 3.5.1.18). Catalysed by succinyl-diaminopimelate desuccinylase: dapE (NAMH_0594).
Step 8: LL-2,6-Diaminoheptanedioate <=> meso-2,6-Diaminoheptanedioate (R02735, EC 5.1.1.7). Catalysed by diaminopimelate epimerase: dapF (NAMH_1798).
Step 9: meso-2,6-Diaminoheptanedioate => L-Lysine. meso-2,6-Diaminoheptanedioate <=> L-Lysine + CO2 (R00451, EC 4.1.1.20). Catalysed by diaminopimelate decarboxylase: NAMH_0704, lysA (NAMH_1105).

## Histidine biosynthesis, PRPP => histidine (module M00026, complete in this genome)
Step 1: 5-Phospho-alpha-D-ribose 1-diphosphate => 1-(5-Phospho-D-ribosyl)-ATP. 1-(5-Phospho-D-ribosyl)-ATP + Diphosphate <=> ATP + 5-Phospho-alpha-D-ribose 1-diphosphate (R01071, EC 2.4.2.17). Catalysed by ATP phosphoribosyltransferase: hisG (NAMH_0623).
Step 2: 1-(5-Phospho-D-ribosyl)-ATP => Phosphoribosyl-AMP. 1-(5-Phospho-D-ribosyl)-ATP + H2O <=> Phosphoribosyl-AMP + Diphosphate (R04035, EC 3.6.1.31). Catalysed by phosphoribosyl-AMP cyclohydrolase / phosphoribosyl-ATP pyrophosphohydrolase: hisIE (NAMH_1557).
Step 3: Phosphoribosyl-AMP => 5-(5-Phospho-D-ribosylaminoformimino)-1-(5-phosphoribosyl)-imidazole-4-carboxamide. Phosphoribosyl-AMP + H2O <=> 5-(5-Phospho-D-ribosylaminoformimino)-1-(5-phosphoribosyl)-imidazole-4-carboxamide (R04037, EC 3.5.4.19). Catalysed by phosphoribosyl-AMP cyclohydrolase / phosphoribosyl-ATP pyrophosphohydrolase: hisIE.
Step 4: 5-(5-Phospho-D-ribosylaminoformimino)-1-(5-phosphoribosyl)-imidazole-4-carboxamide <=> N-(5'-Phospho-D-1'-ribulosylformimino)-5-amino-1-(5''-phospho-D-ribosyl)-4-imidazolecarboxamide (R04640, EC 5.3.1.16). Catalysed by phosphoribosylformimino-5-aminoimidazole carboxamide ribotide isomerase: hisA (NAMH_0133).
Step 5: N-(5'-Phospho-D-1'-ribulosylformimino)-5-amino-1-(5''-phospho-D-ribosyl)-4-imidazolecarboxamide => D-erythro-1-(Imidazol-4-yl)glycerol 3-phosphate. N-(5'-Phospho-D-1'-ribulosylformimino)-5-amino-1-(5''-phospho-D-ribosyl)-4-imidazolecarboxamide + L-Glutamine <=> D-erythro-1-(Imidazol-4-yl)glycerol 3-phosphate + 1-(5'-Phosphoribosyl)-5-amino-4-imidazolecarboxamide + L-Glutamate (R04558, EC 4.3.2.10). Catalysed by imidazole glycerol-phosphate synthase subunit HisF: hisF (NAMH_1790); imidazole glycerol-phosphate synthase subunit HisH: hisH (NAMH_0132).
Step 6: D-erythro-1-(Imidazol-4-yl)glycerol 3-phosphate => 3-(Imidazol-4-yl)-2-oxopropyl phosphate. D-erythro-1-(Imidazol-4-yl)glycerol 3-phosphate <=> 3-(Imidazol-4-yl)-2-oxopropyl phosphate + H2O (R03457, EC 4.2.1.19). Catalysed by imidazoleglycerol-phosphate dehydratase: hisB (NAMH_1198).
Step 7: 3-(Imidazol-4-yl)-2-oxopropyl phosphate => L-Histidinol phosphate. L-Histidinol phosphate + 2-Oxoglutarate <=> 3-(Imidazol-4-yl)-2-oxopropyl phosphate + L-Glutamate (R03243, EC 2.6.1.9). Catalysed by histidinol-phosphate aminotransferase: hisC (NAMH_1102).
Step 8: L-Histidinol phosphate => L-Histidinol. L-Histidinol phosphate + H2O <=> L-Histidinol + Orthophosphate (R03013, EC 3.1.3.15). Catalysed by histidinol-phosphatase (PHP family): NAMH_1464.
Step 9: L-Histidinol => L-Histidinal. L-Histidinol + NAD+ <=> L-Histidinal + NADH + H+ (R03012, EC 1.1.1.23). Catalysed by histidinol dehydrogenase: hisD (NAMH_0882).
Step 10: L-Histidinal => L-Histidine. L-Histidinal + H2O + NAD+ <=> L-Histidine + NADH + H+ (R01163, EC 1.1.1.23). Catalysed by histidinol dehydrogenase: hisD.

## Shikimate pathway, phosphoenolpyruvate + erythrose-4P => chorismate (module M00022, complete in this genome)
Step 1: Phosphoenolpyruvate + D-Erythrose 4-phosphate => 2-Dehydro-3-deoxy-D-arabino-heptonate 7-phosphate. Phosphoenolpyruvate + D-Erythrose 4-phosphate + H2O <=> 2-Dehydro-3-deoxy-D-arabino-heptonate 7-phosphate + Orthophosphate (R01826, EC 2.5.1.54). Catalysed by 3-deoxy-7-phosphoheptulonate synthase: NAMH_1412.
Step 2: 2-Dehydro-3-deoxy-D-arabino-heptonate 7-phosphate => 3-Dehydroquinate. 2-Dehydro-3-deoxy-D-arabino-heptonate 7-phosphate <=> 3-Dehydroquinate + Orthophosphate (R03083, EC 4.2.3.4). Catalysed by 3-dehydroquinate synthase: aroB (NAMH_0479).
Step 3: 3-Dehydroquinate => 3-Dehydroshikimate. 3-Dehydroquinate <=> 3-Dehydroshikimate + H2O (R03084, EC 4.2.1.10). Catalysed by 3-dehydroquinate dehydratase II: aroQ (NAMH_1354).
Step 4: 3-Dehydroshikimate => Shikimate. Shikimate + NADP+ <=> 3-Dehydroshikimate + NADPH + H+ (R02413, EC 1.1.1.25). Catalysed by shikimate dehydrogenase: aroE (NAMH_0904).
Step 5: Shikimate => Shikimate 3-phosphate. ATP + Shikimate <=> ADP + Shikimate 3-phosphate (R02412, EC 2.7.1.71). Catalysed by shikimate kinase: aroK (NAMH_0280).
Step 6: Shikimate 3-phosphate => 5-O-(1-Carboxyvinyl)-3-phosphoshikimate. Phosphoenolpyruvate + Shikimate 3-phosphate <=> Orthophosphate + 5-O-(1-Carboxyvinyl)-3-phosphoshikimate (R03460, EC 2.5.1.19). Catalysed by 3-phosphoshikimate 1-carboxyvinyltransferase: aroA (NAMH_0909).
Step 7: 5-O-(1-Carboxyvinyl)-3-phosphoshikimate => Chorismate. 5-O-(1-Carboxyvinyl)-3-phosphoshikimate <=> Chorismate + Orthophosphate (R01714, EC 4.2.3.5). Catalysed by chorismate synthase: aroC (NAMH_0100).

## Tryptophan biosynthesis, chorismate => tryptophan (module M00023, complete in this genome)
Step 1: Chorismate => Anthranilate. Chorismate + Ammonia <=> Anthranilate + Pyruvate + H2O (R00985, EC 4.1.3.27). Catalysed by anthranilate synthase component I: NAMH_0901; anthranilate synthase component II: NAMH_0711. Alternatively: Chorismate + L-Glutamine <=> Anthranilate + Pyruvate + L-Glutamate (R00986, EC 4.1.3.27). Catalysed by anthranilate synthase component I: NAMH_0901; anthranilate synthase component II: NAMH_0711.
Step 2: Anthranilate => N-(5-Phospho-D-ribosyl)anthranilate. N-(5-Phospho-D-ribosyl)anthranilate + Diphosphate <=> Anthranilate + 5-Phospho-alpha-D-ribose 1-diphosphate (R01073, EC 2.4.2.18). Catalysed by anthranilate phosphoribosyltransferase: trpD (NAMH_0786).
Step 3: N-(5-Phospho-D-ribosyl)anthranilate <=> 1-(2-Carboxyphenylamino)-1-deoxy-D-ribulose 5-phosphate (R03509, EC 5.3.1.24). Catalysed by phosphoribosylanthranilate isomerase: trpF (NAMH_0232).
Step 4: 1-(2-Carboxyphenylamino)-1-deoxy-D-ribulose 5-phosphate => Indoleglycerol phosphate. 1-(2-Carboxyphenylamino)-1-deoxy-D-ribulose 5-phosphate <=> Indoleglycerol phosphate + CO2 + H2O (R03508, EC 4.1.1.48). Catalysed by indole-3-glycerol phosphate synthase: trpC (NAMH_1219).
Step 5: Indoleglycerol phosphate => L-Tryptophan. L-Serine + Indoleglycerol phosphate <=> L-Tryptophan + D-Glyceraldehyde 3-phosphate + H2O (R02722, EC 4.2.1.20). Catalysed by tryptophan synthase alpha chain: trpA (NAMH_0681); tryptophan synthase beta chain: trpB (NAMH_0916), trpB (NAMH_1329).

## Glycolysis, core module involving three-carbon compounds (module M00002, complete in this genome)
Step 1: Glycerone phosphate <=> D-Glyceraldehyde 3-phosphate. D-Glyceraldehyde 3-phosphate <=> Glycerone phosphate (R01015, EC 5.3.1.1). Catalysed by triosephosphate isomerase (TIM): tpiA (NAMH_0464).
Step 2: D-Glyceraldehyde 3-phosphate <=> 3-Phospho-D-glyceroyl phosphate. D-Glyceraldehyde 3-phosphate + Orthophosphate + NAD+ <=> 3-Phospho-D-glyceroyl phosphate + NADH + H+ (R01061, EC 1.2.1.12). Catalysed by glyceraldehyde 3-phosphate dehydrogenase (phosphorylating): gap (NAMH_0446), gap (NAMH_0462).
Step 3: 3-Phospho-D-glyceroyl phosphate <=> 3-Phospho-D-glycerate. ATP + 3-Phospho-D-glycerate <=> ADP + 3-Phospho-D-glyceroyl phosphate (R01512, EC 2.7.2.3). Catalysed by phosphoglycerate kinase: pgk (NAMH_0463).
Step 4: 3-Phospho-D-glycerate <=> 2-Phospho-D-glycerate. 2-Phospho-D-glycerate <=> 3-Phospho-D-glycerate (R01518, EC 5.4.2.11). Catalysed by 2,3-bisphosphoglycerate-dependent phosphoglycerate mutase: NAMH_0880.
Step 5: 2-Phospho-D-glycerate <=> Phosphoenolpyruvate. 2-Phospho-D-glycerate <=> Phosphoenolpyruvate + H2O (R00658, EC 4.2.1.11). Catalysed by enolase 1/2/3: eno (NAMH_0277).
Step 6: Phosphoenolpyruvate => Pyruvate. ATP + Pyruvate <=> ADP + Phosphoenolpyruvate (R00200, EC 2.7.1.40). Catalysed by pyruvate kinase: pyk (NAMH_0548).

## Threonine biosynthesis, aspartate => homoserine => threonine (module M00018, complete in this genome)
Step 1: L-Aspartate => 4-Phospho-L-aspartate. Reaction R00480 (NAMH_1214), as in step 1 of module M00016.
Step 2: 4-Phospho-L-aspartate => L-Aspartate 4-semialdehyde. Reaction R02291 (asd), as in step 2 of module M00016.
Step 3: L-Aspartate 4-semialdehyde => L-Homoserine. L-Homoserine + NAD+ <=> L-Aspartate 4-semialdehyde + NADH + H+ (R01773, EC 1.1.1.3). Catalysed by homoserine dehydrogenase: NAMH_0468. Alternatively: L-Homoserine + NADP+ <=> L-Aspartate 4-semialdehyde + NADPH + H+ (R01775, EC 1.1.1.3). Catalysed by homoserine dehydrogenase: NAMH_0468.
Step 4: L-Homoserine => O-Phospho-L-homoserine. ATP + L-Homoserine <=> ADP + O-Phospho-L-homoserine (R01771, EC 2.7.1.39). Catalysed by homoserine kinase: thrB (NAMH_1545).
Step 5: O-Phospho-L-homoserine => L-Threonine. O-Phospho-L-homoserine + H2O <=> L-Threonine + Orthophosphate (R01466, EC 4.2.3.1). Catalysed by threonine synthase: thrC (NAMH_1321).

## Ornithine biosynthesis, glutamate => ornithine (module M00028, complete in this genome)
Step 1: L-Glutamate => N-Acetyl-L-glutamate. Acetyl-CoA + L-Glutamate <=> CoA + N-Acetyl-L-glutamate (R00259, EC 2.3.1.1). Catalysed by amino-acid N-acetyltransferase: NAMH_1193; glutamate N-acetyltransferase / amino-acid N-acetyltransferase: argJ (NAMH_1580).
Step 2: N-Acetyl-L-glutamate => N-Acetyl-L-glutamate 5-phosphate. ATP + N-Acetyl-L-glutamate <=> ADP + N-Acetyl-L-glutamate 5-phosphate (R02649, EC 2.7.2.8). Catalysed by acetylglutamate kinase: argB (NAMH_0792).
Step 3: N-Acetyl-L-glutamate 5-phosphate => N-Acetyl-L-glutamate 5-semialdehyde. N-Acetyl-L-glutamate 5-semialdehyde + Orthophosphate + NADP+ <=> N-Acetyl-L-glutamate 5-phosphate + NADPH + H+ (R03443, EC 1.2.1.38). Catalysed by N-acetyl-gamma-glutamyl-phosphate reductase: argC (NAMH_0359).
Step 4: N-Acetyl-L-glutamate 5-semialdehyde => N-Acetylornithine. N-Acetylornithine + 2-Oxoglutarate <=> N-Acetyl-L-glutamate 5-semialdehyde + L-Glutamate (R02283, EC 2.6.1.11). Catalysed by acetylornithine/N-succinyldiaminopimelate aminotransferase: NAMH_1128.
Step 5: N-Acetylornithine => L-Ornithine. N-Acetylornithine + L-Glutamate <=> L-Ornithine + N-Acetyl-L-glutamate (R02282, EC 2.3.1.35). Catalysed by glutamate N-acetyltransferase / amino-acid N-acetyltransferase: argJ.

## Pentose phosphate pathway, non-oxidative phase, fructose-6P => ribose-5P (module M00007, complete in this genome)
Step 1: D-Fructose 6-phosphate + D-Glyceraldehyde 3-phosphate <=> D-Erythrose 4-phosphate + D-Xylulose 5-phosphate (R01067, EC 2.2.1.1). Catalysed by transketolase: tkt (NAMH_1685).
Step 2: D-Erythrose 4-phosphate + D-Fructose 6-phosphate <=> Sedoheptulose 7-phosphate + D-Glyceraldehyde 3-phosphate. Sedoheptulose 7-phosphate + D-Glyceraldehyde 3-phosphate <=> D-Erythrose 4-phosphate + D-Fructose 6-phosphate (R08575, EC 2.2.1.2). Catalysed by transaldolase: tal (NAMH_1110).
Step 3: Sedoheptulose 7-phosphate + D-Glyceraldehyde 3-phosphate <=> D-Ribose 5-phosphate + D-Xylulose 5-phosphate (R01641, EC 2.2.1.1). Catalysed by transketolase: tkt.
Step 4: D-Xylulose 5-phosphate <=> D-Ribulose 5-phosphate. D-Ribulose 5-phosphate <=> D-Xylulose 5-phosphate (R01529, EC 5.1.3.1). Catalysed by ribulose-phosphate 3-epimerase: rpe (NAMH_0229).
Step 5: D-Ribulose 5-phosphate <=> D-Ribose 5-phosphate. D-Ribose 5-phosphate <=> D-Ribulose 5-phosphate (R01056, EC 5.3.1.6). Catalysed by ribose 5-phosphate isomerase B: rpiB (NAMH_1207).

## Proline biosynthesis, glutamate => proline (module M00015, complete in this genome)
Step 1: L-Glutamate => L-Glutamyl 5-phosphate. ATP + L-Glutamate <=> ADP + L-Glutamyl 5-phosphate (R00239, EC 2.7.2.11). Catalysed by glutamate 5-kinase: proB (NAMH_1400).
Step 2: L-Glutamyl 5-phosphate => L-Glutamate 5-semialdehyde. L-Glutamate 5-semialdehyde + Orthophosphate + NADP+ <=> L-Glutamyl 5-phosphate + NADPH + H+ (R03313, EC 1.2.1.41). Catalysed by glutamate-5-semialdehyde dehydrogenase: proA (NAMH_0807).
Step 3: L-Glutamate 5-semialdehyde => (S)-1-Pyrroline-5-carboxylate. L-Glutamate 5-semialdehyde <=> (S)-1-Pyrroline-5-carboxylate + H2O (R03314). Non-enzymatic.
Step 4: (S)-1-Pyrroline-5-carboxylate => L-Proline. L-Proline + NADP+ <=> (S)-1-Pyrroline-5-carboxylate + NADPH + H+ (R01251, EC 1.5.1.2). Catalysed by pyrroline-5-carboxylate reductase: proC (NAMH_0834).

## Arginine biosynthesis, ornithine => arginine (module M00844, complete in this genome)
Step 1: Carbamoyl phosphate + L-Ornithine => L-Citrulline. Carbamoyl phosphate + L-Ornithine <=> Orthophosphate + L-Citrulline (R01398, EC 2.1.3.3). Catalysed by ornithine carbamoyltransferase: argF (NAMH_0544).
Step 2: L-Citrulline + L-Aspartate => N-(L-Arginino)succinate. ATP + L-Citrulline + L-Aspartate <=> AMP + Diphosphate + N-(L-Arginino)succinate (R01954, EC 6.3.4.5). Catalysed by argininosuccinate synthase: argG (NAMH_1068).
Step 3: N-(L-Arginino)succinate => L-Arginine + Fumarate. N-(L-Arginino)succinate <=> Fumarate + L-Arginine (R01086, EC 4.3.2.1). Catalysed by argininosuccinate lyase: argH (NAMH_1024).

## Cysteine biosynthesis, serine => cysteine (module M00021, complete in this genome)
Step 1: L-Serine => O-Acetyl-L-serine. L-Serine + Acetyl-CoA <=> O-Acetyl-L-serine + CoA (R00586, EC 2.3.1.30). Catalysed by serine O-acetyltransferase: NAMH_0825.
Step 2: O-Acetyl-L-serine + Hydrogen sulfide => L-Cysteine. O-Acetyl-L-serine + Hydrogen sulfide <=> L-Cysteine + Acetate (R00897, EC 2.5.1.47). Catalysed by cysteine synthase: NAMH_1577.

## Methionine biosynthesis, aspartate => homoserine => methionine (module M00017, partly present)
Step 1: L-Aspartate => 4-Phospho-L-aspartate. Reaction R00480 (NAMH_1214), as in step 1 of module M00016.
Step 2: 4-Phospho-L-aspartate => L-Aspartate 4-semialdehyde. Reaction R02291 (asd), as in step 2 of module M00016.
Step 3: L-Aspartate 4-semialdehyde => L-Homoserine. Reaction R01773 (NAMH_0468), as in step 3 of module M00018. Alternatively: Reaction R01775 (NAMH_0468), as in step 3 of module M00018.
Step 4: L-Homoserine => O-Succinyl-L-homoserine. Succinyl-CoA + L-Homoserine <=> CoA + O-Succinyl-L-homoserine (R01777, EC 2.3.1.46). Catalysed by homoserine O-acetyltransferase/O-succinyltransferase: metX (NAMH_0891).
Step 5: O-Succinyl-L-homoserine => L-Cystathionine. Reaction R03260. No gene is listed for this step.
Step 6: From the product of step 3: L-Homoserine => O-Phospho-L-homoserine. Reaction R01771 (thrB), as in step 4 of module M00018.
Step 7: O-Phospho-L-homoserine => L-Cystathionine. Reaction R13363. No gene is listed for this step.
Step 8: L-Cystathionine => L-Homocysteine. Reaction R01286. No gene is listed for this step.
Step 9: L-Homocysteine => L-Methionine. 5-Methyltetrahydropteroyltri-L-glutamate + L-Homocysteine <=> Tetrahydropteroyltri-L-glutamate + L-Methionine (R04405, EC 2.1.1.14). Catalysed by 5-methyltetrahydropteroyltriglutamate--homocysteine methyltransferase: metE (NAMH_0475).

## Tyrosine biosynthesis, chorismate => HPP => tyrosine (module M00025, partly present)
Step 1: Chorismate <=> Prephenate (R01715, EC 5.4.99.5). Catalysed by chorismate mutase / prephenate dehydratase: NAMH_1103.
Step 2: Prephenate => 3-(4-Hydroxyphenyl)pyruvate. Prephenate + NAD+ <=> 3-(4-Hydroxyphenyl)pyruvate + CO2 + NADH + H+ (R01728, EC 1.3.1.12). Catalysed by prephenate dehydrogenase: NAMH_1475.
Step 3: 3-(4-Hydroxyphenyl)pyruvate => L-Tyrosine. L-Tyrosine + 2-Oxoglutarate <=> 3-(4-Hydroxyphenyl)pyruvate + L-Glutamate (R00734, EC 2.6.1.1, 2.6.1.9). Catalysed by aspartate aminotransferase: NAMH_0822; histidinol-phosphate aminotransferase: hisC.

## Isoleucine biosynthesis, pyruvate => 2-oxobutanoate (module M00535, partly present)
Step 1: Pyruvate => (R)-2-Methylmalate. Reaction R07399. No gene is listed for this step.
Step 2: (R)-2-Methylmalate => 2-Methylmaleate. (R)-2-Methylmalate <=> 2-Methylmaleate + H2O (R03896, EC 4.2.1.35). Catalysed by 3-isopropylmalate/(R)-2-methylmalate dehydratase large subunit: leuC (NAMH_1751); 3-isopropylmalate/(R)-2-methylmalate dehydratase small subunit: leuD (NAMH_1247).
Step 3: 2-Methylmaleate => D-erythro-3-Methylmalate. 2-Methylmaleate + H2O <=> D-erythro-3-Methylmalate (R03898, EC 4.2.1.35). Catalysed by 3-isopropylmalate/(R)-2-methylmalate dehydratase large subunit: leuC; 3-isopropylmalate/(R)-2-methylmalate dehydratase small subunit: leuD.
Step 4: D-erythro-3-Methylmalate => 2-Oxobutanoate. 2-Oxobutanoate + CO2 + NADH + H+ <=> D-erythro-3-Methylmalate + NAD+ (R00994, EC 1.1.1.85). Catalysed by 3-isopropylmalate dehydrogenase: leuB (NAMH_1248).

## Serine biosynthesis, glycerate-3P => serine (module M00020, partly present)
Step 1: 3-Phospho-D-glycerate <=> 3-Phosphonooxypyruvate. 3-Phospho-D-glycerate + NAD+ <=> 3-Phosphonooxypyruvate + NADH + H+ (R01513, EC 1.1.1.95). Catalysed by D-3-phosphoglycerate dehydrogenase / 2-oxoglutarate reductase: serA (NAMH_0913).
Step 2: 3-Phosphonooxypyruvate <=> O-Phospho-L-serine. Reaction R04173. No gene is listed for this step.
Step 3: O-Phospho-L-serine => L-Serine. O-Phospho-L-serine + H2O <=> L-Serine + Orthophosphate (R00582, EC 3.1.3.3). Catalysed by phosphoserine phosphatase: serB (NAMH_1111).

## Formaldehyde assimilation, ribulose monophosphate pathway (module M00345, partly present)
Step 1: D-Ribulose 5-phosphate + Formaldehyde <=> D-arabino-Hex-3-ulose 6-phosphate. Reaction R05338. No gene is listed for this step.
Step 2: D-arabino-Hex-3-ulose 6-phosphate <=> D-Fructose 6-phosphate. Reaction R05339. No gene is listed for this step.
Step 3: D-Fructose 6-phosphate <=> D-Fructose 1,6-bisphosphate. ATP + D-Fructose 6-phosphate <=> ADP + D-Fructose 1,6-bisphosphate (R00756, EC 2.7.1.11). Catalysed by 6-phosphofructokinase 1: NAMH_0775.
Step 4: D-Fructose 1,6-bisphosphate <=> D-Glyceraldehyde 3-phosphate. D-Fructose 1,6-bisphosphate <=> Glycerone phosphate + D-Glyceraldehyde 3-phosphate (R01068, EC 4.1.2.13). Catalysed by fructose-bisphosphate aldolase, class II: fbaA (NAMH_0628).

## Citrate cycle, first carbon oxidation, oxaloacetate => 2-oxoglutarate (module M00010, partly present)
Step 1: Oxaloacetate + Acetyl-CoA => Citrate. Reaction R00351. No gene is listed for this step.
Step 2: Citrate => Isocitrate. Citrate <=> cis-Aconitate + H2O (R01325, EC 4.2.1.3). Catalysed by aconitate hydratase 2 / 2-methylisocitrate dehydratase: acnB (NAMH_1591). Then: Isocitrate <=> cis-Aconitate + H2O (R01900, EC 4.2.1.3). Catalysed by aconitate hydratase 2 / 2-methylisocitrate dehydratase: acnB. Alternatively: Citrate <=> Isocitrate (R01324, EC 4.2.1.3). Catalysed by aconitate hydratase 2 / 2-methylisocitrate dehydratase: acnB.
Step 3: Isocitrate => 2-Oxoglutarate. Isocitrate + NADP+ <=> Oxalosuccinate + NADPH + H+ (R01899, EC 1.1.1.42). Catalysed by isocitrate dehydrogenase: NAMH_1235. Then: Oxalosuccinate <=> 2-Oxoglutarate + CO2 (R00268, EC 1.1.1.42). Catalysed by isocitrate dehydrogenase: NAMH_1235. Alternatively: Isocitrate + NADP+ <=> 2-Oxoglutarate + CO2 + NADPH + H+ (R00267, EC 1.1.1.42). Catalysed by isocitrate dehydrogenase: NAMH_1235.

## Further reactions
L-Methionine => S-Adenosyl-L-methionine. Orthophosphate + Diphosphate + S-Adenosyl-L-methionine <=> ATP + L-Methionine + H2O (R00177, EC 2.5.1.6). Catalysed by S-adenosylmethionine synthetase: metK (NAMH_0473).
S-Ribosyl-L-homocysteine => L-Homocysteine. S-Ribosyl-L-homocysteine <=> (S)-4,5-Dihydroxypentane-2,3-dione + L-Homocysteine (R01291, EC 4.4.1.21). Catalysed by S-ribosylhomocysteine lyase: luxS (NAMH_0450).
Prephenate => Phenylpyruvate. Prephenate <=> Phenylpyruvate + H2O + CO2 (R01373, EC 4.2.1.51). Catalysed by chorismate mutase / prephenate dehydratase: NAMH_1103.
Phenylpyruvate => L-Phenylalanine. L-Phenylalanine + 2-Oxoglutarate <=> Phenylpyruvate + L-Glutamate (R00694, EC 2.6.1.1, 2.6.1.9). Catalysed by aspartate aminotransferase: NAMH_0822; histidinol-phosphate aminotransferase: hisC.
L-Arogenate => L-Phenylalanine. L-Arogenate <=> L-Phenylalanine + H2O + CO2 (R00691, EC 4.2.1.51). Catalysed by chorismate mutase / prephenate dehydratase: NAMH_1103.
D-Ribose 5-phosphate => 5-Phospho-alpha-D-ribose 1-diphosphate. ATP + D-Ribose 5-phosphate <=> AMP + 5-Phospho-alpha-D-ribose 1-diphosphate (R01049, EC 2.7.6.1). Catalysed by ribose-phosphate pyrophosphokinase: NAMH_0337.
Pyruvate => Oxaloacetate. ATP + Pyruvate + HCO3- <=> ADP + Orthophosphate + Oxaloacetate (R00344, EC 6.4.1.1). Catalysed by pyruvate carboxylase subunit B: NAMH_1019.
3-Methyl-2-oxobutanoic acid => alpha-Isopropylmalate. alpha-Isopropylmalate + CoA <=> Acetyl-CoA + 3-Methyl-2-oxobutanoic acid + H2O (R01213, EC 2.3.3.13). Catalysed by 2-isopropylmalate synthase: leuA (NAMH_0139).
alpha-Isopropylmalate => (2R,3S)-3-Isopropylmalate. (2R,3S)-3-Isopropylmalate <=> alpha-Isopropylmalate (R10170, EC 4.2.1.33). Catalysed by 3-isopropylmalate/(R)-2-methylmalate dehydratase large subunit: leuC; 3-isopropylmalate/(R)-2-methylmalate dehydratase small subunit: leuD.
(2R,3S)-3-Isopropylmalate => 4-Methyl-2-oxopentanoate. (2R,3S)-3-Isopropylmalate + NAD+ <=> 4-Methyl-2-oxopentanoate + CO2 + NADH + H+ (R10052, EC 1.1.1.85). Catalysed by 3-isopropylmalate dehydrogenase: leuB.
L-Aspartate <=> Oxaloacetate. L-Aspartate + 2-Oxoglutarate <=> Oxaloacetate + L-Glutamate (R00355, EC 2.6.1.1). Catalysed by aspartate aminotransferase: NAMH_0822.
L-Aspartate => L-Asparagine. ATP + L-Aspartate + L-Glutamine + H2O <=> AMP + Diphosphate + L-Asparagine + L-Glutamate (R00578, EC 6.3.5.4). Catalysed by asparagine synthase (glutamine-hydrolysing): asnB (NAMH_0676).
L-Glutamate => L-Glutamine. ATP + L-Glutamate + Ammonia <=> ADP + Orthophosphate + L-Glutamine (R00253, EC 6.3.1.2). Catalysed by glutamine synthetase: glnA (NAMH_0501).
L-Glutamine => L-Glutamate. 2 L-Glutamate + NADP+ <=> L-Glutamine + 2-Oxoglutarate + NADPH + H+ (R00114, EC 1.4.1.13). Catalysed by glutamate synthase (NADPH) large chain: NAMH_1569; glutamate synthase (NADPH) small chain: NAMH_1054.
Glycine <=> L-Serine. 5,10-Methylenetetrahydrofolate + Glycine + H2O <=> Tetrahydrofolate + L-Serine (R00945, EC 2.1.2.1). Catalysed by glycine hydroxymethyltransferase: glyA (NAMH_0898).
(S)-1-Pyrroline-5-carboxylate => L-Proline. L-Proline + NAD+ <=> (S)-1-Pyrroline-5-carboxylate + NADH + H+ (R01248, EC 1.5.1.2). Catalysed by pyrroline-5-carboxylate reductase: proC.
O-Phospho-L-serine => L-Cysteine. O-Phospho-L-serine + Hydrogen sulfide <=> L-Cysteine + Orthophosphate (R07274, EC 2.5.1.47). Catalysed by cysteine synthase: NAMH_1577.
L-Histidinol => L-Histidine. L-Histidinol + 2 NAD+ + H2O <=> L-Histidine + 2 NADH + 2 H+ (R01158, EC 1.1.1.23). Catalysed by histidinol dehydrogenase: hisD.
L-Leucine <=> 4-Methyl-2-oxopentanoate. L-Leucine + 2-Oxoglutarate <=> 4-Methyl-2-oxopentanoate + L-Glutamate (R01090, EC 2.6.1.42). Catalysed by branched-chain amino acid aminotransferase: ilvE.

## Modules complete in this genome
Valine/isoleucine biosynthesis, pyruvate => valine / 2-oxobutanoate => isoleucine (M00019)
Cysteine biosynthesis, serine => cysteine (M00021)
Shikimate pathway, phosphoenolpyruvate + erythrose-4P => chorismate (M00022)
Tryptophan biosynthesis, chorismate => tryptophan (M00023)
Histidine biosynthesis, PRPP => histidine (M00026)
Ornithine biosynthesis, glutamate => ornithine (M00028)
Glycolysis, core module involving three-carbon compounds (M00002)
PRPP biosynthesis, ribose-5P => PRPP (M00005)
Pentose phosphate pathway, non-oxidative phase, fructose-6P => ribose-5P (M00007)
Proline biosynthesis, glutamate => proline (M00015)
Lysine biosynthesis, succinyl-DAP pathway, aspartate => lysine (M00016)
Threonine biosynthesis, aspartate => homoserine => threonine (M00018)
Leucine biosynthesis, 2-oxoisovalerate => 2-oxoisocaproate (M00432)
Arginine biosynthesis, ornithine => arginine (M00844)
